One subsystem of BPE_RA9 (Devlin-Moyer/macaw), a genome-scale metabolic model of an organism or community that the file does not name: 5 reactions and 5 genes.

1. dCTP deaminase, EC 3.5.4.13
   dCTP + H+ + H2O => ammonium + dUTP  (system)
   Genes: BP0185

2. deoxyuridine 5'-triphosphate nucleotidohydrolase;dUTPase;dUTP pyrophosphohydrolase;deoxyuridine triphosphatase;dUTP diphosphatase, EC 3.6.1.23, 3.6.1.9
   dUTP + H2O => dUMP + diphosphate + H+  (system)
   Genes: BP2578

3. thymidylate synthase;dTMP synthase;5,10-methylenetetrahydrofolate:dUMP C-methyltransferase, EC 2.1.1.45
   dUMP + (-)CH2H4folate => DIHYDROFOLATE-GLU-N + dTMP  (system)
   Genes: BP3154

4. thymidylate kinase;dTMP kinase, EC 2.7.4.12, 2.7.4.13, 2.7.4.9
   ATP + dTMP => ADP + dTDP  (system)
   Genes: BP1847

5. dTDP kinase, EC 2.7.4.6
   ATP + dTDP => ADP + dTTP  (system)
   Genes: BP2202

Genes: BP2202, BP1847, BP2578, BP3154, BP0185

Subsystem: pyrimidine deoxyribonucleotides de novo biosynthesis II